A KEGG organism pathway
Organism: Sulfolobus acidocaldarius DSM 639 (Prokaryotes > Archaea > Thermoproteota > Sulfolobus)
Genes are placed on KEGG's reference pathway by orthology. The organism may not use every step.

Reactions:
* D-Glucuronolactone <=> D-Glucarate. D-Glucuronolactone + NAD+ + 2 H2O <=> D-Glucarate + NADH + H+ (R02957, EC 1.2.1.3). Catalysed by aldehyde dehydrogenase (NAD+): Saci_1857.
* 2,5-Dioxopentanoate <=> 2-Oxoglutarate. 2,5-Dioxopentanoate + NADP+ + H2O <=> 2-Oxoglutarate + NADPH + H+ (R00264, EC 1.2.1.26, 1.2.1.3). Catalysed by aldehyde dehydrogenase (NAD+): Saci_1857; 2,5-dioxopentanoate dehydrogenase: Saci_1700, Saci_1938.
* D-Arabinonate <=> 2-Dehydro-3-deoxy-D-xylonate. D-Arabinonate <=> 2-Dehydro-3-deoxy-D-xylonate + H2O (R03032, EC 4.2.1.5). Catalysed by D-arabinonate dehydratase: Saci_1967.
* 2-Dehydro-3-deoxy-D-xylonate <=> 2,5-Dioxopentanoate. 2-Dehydro-3-deoxy-D-xylonate <=> 2,5-Dioxopentanoate + H2O (R09186, EC 4.2.1.141). Catalysed by 2-dehydro-3-deoxy-D-arabinonate dehydratase: Saci_1939.

The pathway described above: Ascorbate and aldarate metabolism - Sulfolobus acidocaldarius DSM 639
KEGG pathway sai00053
Class: Metabolism > Carbohydrate metabolism
